ecModel (SysBioChalmers/EnzymeConstrained_humanModels): Exchange/demand reactions (part 2 of 3)
Organism: Homo sapiens
3558 reactions and 22 genes.

Boundary reactions, extracellular, leaves the system: Histidyl-Methionyl-Glutamine; Histidyl-Phenylalanyl-Arginine; Histidyl-Prolyl-Lysine; Histidyl-Tryptophanyl-Histidine; Isoleucyl-Arginyl-Isoleucine; Isoleucyl-Asparaginyl-Histidine; Isolecyl-Aspartate; Isolecyl-Glutaminyl-Glutamate; Isolecyl-Glycyl-Arginine; Isolecyl-Prolyl-Lysine; Isolecyl-Seryl-Arginine; Isolecyl-Tryptophanyl-Tyrosine; Leucyl-Alanyl-Arginine; Leucyl-Asparaginyl-Aspartate; Leucyl-Aspartyl-Lysine; Leucyl-Leucyl-Tryptophan; Leucyl-Proline; Leucyl-Prolyl-Arginine; Leucyl-Seryl-Tryptophan; Leucyl-Tryptophan; Leucyl-Tryptophanyl-Arginine; Leucyl-Tyrosyl-Tyrosine; Leucyl-Valine; Lysyl-Arginyl-Leucine; Lysyl-Cysteinyl-Histidine; Lysyl-Glutaminyl-Phenylalanine; Lysyl-Glutamyl-Glutamate; Lysyl-Lysyl-Lysine; Lysyl-Phenylalanyl-Isoleucine; Lysyl-Tryptophanyl-Arginine; Lysyl-Tyrosyl-Isoleucine; Lysyl-Valyl-Phenylalanine; Lysyl-Valyl-Tryptophan; Methionyl-Arginyl-Leucine; Methionyl-Asparaginyl-Tyrosine; Methionyl-Glutaminyl-Tyrosine; Methionyl-Glycyl-Arginine; Methionyl-Histidyl-Lysine; Methionyl-Methionyl-Isoleucine; Methionyl-Phenylalanyl-Arginine; Methionyl-Tryptophanyl-Phenylalanine; Phenylalanyl-Asparaginyl-Methionine; Phenylalanyl-Aspartate; Phenylalanyl-Glutaminyl-Phenylalanine; Phenylalanyl-Leucine; Phenylalanyl-Leucyl-Aspartate; Phenylalanyl-Leucyl-Histidine; Phenylalanyl-Lysyl-Alanine; Phenylalanyl-Lysyl-Proline; Phenylalanyl-Phenylalanine; Phenylalanyl-Phenylalaninyl-Asparagine; Phenylalanyl-Phenylalaninyl-Threonine; Phenylalanyl-Prolyl-Arginine; Phenylalanyl-Seryl-Tryptophan; Phenylalanyl-Threonyl-Lysine; Phenylalanyl-Tryptophanyl-Leucine; Phenylalanyl-Tyrosine; Phenylalanyl-Tyrosinyl-Glutamine; Phenylalanyl-Tyrosinyl-Lysine; Prolyl-Arginyl-Aspartate; Prolyl-Arginyl-Cysteine; Prolyl-Asparaginyl-Cysteine; Prolyl-Cysteine; Prolyl-Glutaminyl-Proline; Prolyl-Glutamatsyl-Lysine; Prolyl-Histidine; Prolyl-Histidyl-Tyrosine; Prolyl-Leucyl-Arginine; Prolyl-Lysyl-Proline; Prolyl-Phenylalanine; Prolyl-Prolyl-Arginine; Prolyl-Prolyl-Proline; Prolyl-Tryptophanyl-Lysine; Prolyl-Tryptophanyl-Threonine; Prolyl-Valyl-Glutamine; Seryl-Arginyl-Alanine; Seryl-Arginyl-Tryptophan; Seryl-Cysteinyl-Arginine; Seryl-Glycyl-Glutamate; Seryl-Lysyl-Histidine; Seryl-Phenylalanyl-Lysine; Seryl-Tryptophanyl-Histidine; Threonyl-Arginyl-Tyrosine; Threonyl-Asparaginyl-Tyrosine; Threonyl-Glutaminyl-Glutamate; Threonyl-Glutaminyl-Tyrosine; Threonyl-Histidinyl-Histidine; Threonyl-Isoleucyl-Arginine; Threonyl-Methionyl-Arginine; Threonyl-Phenylalanyl-Arginine; Threonyl-Seryl-Arginine; Threonyl-Threonyl-Arginine; Threonyl-Tyrosyl-Methionine; Tryptophanyl-Alanyl-Proline; Tryptophanyl-Arginyl-Alanine; Tryptophanyl-Aspartyl-Aspartate; Tryptophanyl-Glutaminyl-Glutamine; Tryptophanyl-Glutamyl-Glycine; Tryptophanyl-Glutamyl-Leucine; Tryptophanyl-Glutamyl-Proline; Tryptophanyl-Glutamyl-Tyrosine; Tryptophanyl-Glycyl-Leucine; Tryptophanyl-Glycyl-Phenylalanine; Tryptophanyl-Glycyl-Valine; Tryptophanyl-Histidyl-Methionine; Tryptophanyl-Isoleucyl-Lysine; Tryptophanyl-Isoleucyl-Tryptophan; Tryptophanyl-Leucyl-Valine; Tryptophanyl-Lysine; Tryptophanyl-Methionyl-Arginine; Tryptophanyl-Methionyl-Valine; Tryptophanyl-Phenylalanine; Tryptophanyl-Prolyl-Glycine; Tryptophanyl-Prolyl-Leucine; Tryptophanyl-Prolyl-Valine; Tryptophanyl-Seryl-Tyrosine; Tryptophanyl-Threonyl-Glutamate; Tryptophanyl-Threonyl-Isoleucine; Tryptophanyl-Threonyl-Tyrosine; Tryptophanyl-Tyrosyl-Glutamine; Tryptophanyl-Tyrosyl-Tyrosine; Tryptophanyl-Valyl-Aspartate; Tyrosyl-Alanine; Tyrosyl-Alaninyl-Phenylalanine; Tyrosyl-Arginyl-Glutamate; Tyrosyl-Arginyl-Serine; Tyrosyl-Aspartyl-Arginine; Tyrosyl-Cysteinyl-Glycine; Tyrosyl-Cysteinyl-Threonine; Tyrosyl-Glutamate; Tyrosyl-Leucyl-Arginine; Tyrosyl-Phenylalanyl-Tyrosine; Tyrosyl-Threonine; Tyrosyl-Tryptophanyl-Phenylalanine; Tyrosyl-Tyrosine; Tyrosyl-Valyl-Methionine; Valyl-Arginyl-Glycine; Valyl-Histidyl-Asparagine; Valyl-Leucyl-Phenylalanine; Valyl-Lysyl-Tyrosine; Valyl-Phenylalanyl-Arginine; Valyl-Prolyl-Tryptophan; Valyl-Seryl-Arginine; Valyl-Tryptophanyl-Phenylalanine; Valyl-Tryptophanyl-Valine; Valyl-Valine; Tryptophanyl-Glycyl-Aspartate; SM pool; Hexanoate (N-C6:0); L-Homocystine.

Boundary reactions, extracellular, leaves the system: core 4; F1alpha; D-Galactosamine; glcnac-alpha-1,4-core 1; Menaquinone-10; Menaquinone-11; Menaquinone-7; Menaquinone-9; de-Fuc form of PA6 (wo peptide linkage); lipoamide; N-acetylgalactosamine; N-acetylneuraminate; creatine-phosphate; cis-aconitate; azelaic acid; phosphatidate-LD-TAG pool; O-methylhippurate; glycogenin G4G4; 3alpha,7alpha-dihydroxy-5beta-cholestanate; 3alpha,7alpha,12alpha-trihydroxy-5beta-cholestanate; 5beta-cholestane-3alpha,7alpha,26-triol; 7alpha-hydroxycholest-4-en-3-one; 7alpha,12alpha-dihydroxycholest-4-en-3-one; 7-Ketolithocholate; 2-oxobutyrate; Glutarate; D-gluconic acid; fumarate; Glycylleucine; Glycyl-Phenylalanine; Glycylproline; malate; PPi; indoleacetate; NH4+; galactitol; D-glucarate; glucuronate; Maltohexaose; putrescine; spermidine; xanthine; 4-hydroxybenzoate; 3,4-dihydroxyphenylacetate; Menaquinone-8; Indole; Methanethiol; phenylpyruvate; tyramine; 2-hydroxyphenylacetate; lanosterol; vanillylmandelate; glyoxalate; 2-methylbutyrylglycine; 3-methylcrotonoylglycine; isovalerylglycine; N-Acetyl-Tyrosine; Succinylacetone; Vanil-Lactate; N-Acetylvanilalanine; 2-Hydroxy-3-Methyl-Valerate; 2-Hydroxy-Isovalerate; 2-Methyl-3-Hydroxy-Butyrate; 2-Methyl-3-Hydroxy-Valerate; 3-Hydroxy-3-Methyl-Glutarate; 3-Methyl-Glutaconate; 3-Methyl-Glutarate; Propionyl-Glycine; Mevalonate-Lactone; Tiglyl Glycine; 3-Hydroxy-Glutarate; Glutaconate; 3-Hydroxyisovaleric Acid; 3-Hydroxy-Adipate; 3-Hydroxy-Sebacic Acid; 3-Hydoxy-Suberic Acid; 5-Hydroxyhexanoic Acid; 7-Hydroxy-Octanoate; Ethylmalonic Acid; Hexanoyl-Glycine; Methyl-Succinate; Suberyl-Glycine; 4-Hydroxy-Butyrate; 2-Hydroxy-Isocaproate; 2-Hydroxy-Glutarate; 7Z,10Z-Hexadecadienoic Acid; (Z,Z,Z)-7,10,13-Hexadecatrienoic Acid; Trans-Delta-2-Heptadecanoic Acid; Trans,Cis,Cis-2,11,14-Eicosatrienoic Acid; 5,8,11,14,17-Eicosapentenoic Acid; isobutyrylglycine; N-acetyl-L-cysteine; 4-coumarate; succinate semialdehyde; 15(R)-HEPE; ecgonine-methyl ester; 12-hydroxy-arachidonate; 18-hydroxy-arachidonate; squalene; 5-guanidino-2-oxopentanoate; 4-androstene-3,17-dione; dehydroepiandrosterone; 16alpha-hydroxydehydroepiandrosterone; 5alpha-androstane-3,17-dione; 5alpha-androstane-3alpha,17beta-diol; estrone; 2-hydroxyestrone; 2-hydroxyestradiol-17beta; 2-methoxyestrone; 2-methoxyestradiol-17beta; 21-hydroxyallopregnanolone; 11-deoxycortisol; 11-deoxycorticosterone; pregnenolone; allopregnanolone; 17alpha-hydroxyprogesterone; 17alpha-hydroxypregnenolone; 5alpha-pregnane-3,20-dione; cholesterol-ester-palm; pregnenolone sulfate; 17alpha-hydroxypregnenolone sulfate; 24-hydroxycholesterol; 26-hydroxycholesterol; 25-hydroxycholesterol; desmosterol; cholesterol-sulfate; 3-iodo-L-tyrosine; 3,5-diiodo-L-tyrosine; 13-cis-retinoate; 9-cis-retinoate; 2,5-dihydroxybenzoate; 3,4-dihydroxymandelate; formyl-N-acetyl-5-methoxykynurenamine; peroxynitrite; (18R)-HEPE; 5(S)-HEPE; 5,15-DiHETE; 15-deoxy-prostaglandin J2; 11-dehydro-thromboxane B2; 4-hydroxy-2-nonenal; homocysteine-thiolactone; gamma-glutamyl-cysteine; N8-acetylspermidine; 5-methoxytryptophol; melatonin; 6-hydroxymelatonin; tryptamine; picolinic acid; N-methylsalsolinol; salsolinol.

Boundary reactions, extracellular, leaves the system: uroporphyrin I; N-methylhistamine; porphobilinogen; 1,3-diaminopropane; methylamine; propane-1,2-diol; S-adenosylmethioninamine; L-xylulose; D-xylulose; malonic-dialdehyde; sphingosine; hexadecenoylcarnitine(9); imidazole-4-acetate; 5-hydroxytryptophol; 5,10-methylene-THF; protoporphyrin; aminoacetone; quinonoid dihydrobiopterin; sphinganine; selenomethionine; N1-acetylspermidine; calcitriol; pristanic acid; 12,13-hydroxyoctadec-9(z)-enoate; 9,10-hydroxyoctadec-12(Z)-enoate; fructose-1,6-bisphosphate; cocaine; 5-amino-2-oxopentanoic acid; Very Low Density Lipoprotein; Intermediate Density Lipoprotein; Low Density Lipoprotein; High Density Lipoprotein; apoB100; apoC1; apoC2; apoC3; apoE; Dopamine 4-O-Sulphate; Dopamine-4-O-Glucuronide; Dopamine-3-O-Glucuronide; 4-S-Glutathionyl-5,6-Dihydroxyindoline; 5-S-Cysteinyldopamine; 5-S-glutathionyl-dopamine; 6,7-dihydroxy-1,2,3,4-tetrahydroisoquinoline; 1,2-dehydrosalsolinol; GD3; glucosylceramide pool; GM3; CMP-N-acetylneuraminate; GD2; GD1a; 3,4-Dihydroxyphenylethanol; 12-Dehydrocholic acid; 12-Oxodeoxycholic acid; 12oxo-3alpha,7alpha-Dihydroxy-5beta-cholan-24-oic acid; 3-Dehydrochenodeoxychollyc acid; 7oxo-3alpha-hydroxy-5beta-cholan-24-oic acid; 3-Dehydrocholic acid; 3oxo-7alpha,12alpha-Dihydroxy-5beta-cholan-24-oic acid; 3-dehydro-Deoxycholate; 3-dehydro-Lithocholate; 7-Dehydrochenodeoxycholic acid; 7oxo-3alpha-hydroxy-5beta-cholan-24-oic acid; 7-Dehydrocholic acid; 7-Oxodeoxycholic acid; 7oxo-3alpha,12alpha-Dihydroxy-5beta-cholan-24-oic acid; Cholic acid-24glucuronide, CA-24G; Cholic acid 3-sulfate; Chenodeoxycholic acid-24glucuronide, CDCA-24G; Chenodeoxycholic acid-3glucuronide, CDCA-3G; Coprostanol; Deoxycholic acid-24glucuronide, CDA-24G; Deoxycholic acid-3glucuronide, CDA-3G; Deoxycholic acid 3-sulfate; Glycocholic acid 3-sulfate; Glycochenodeoxycholic acid 3-sulfate; Glycodeoxycholic acid 3-sulfate; Glycoursodeoxycholic acid 3-sulfate; Hyocholic acid-24glucuronide, HCA-24G; Hyocholic acid-6glucuronide, HCA-6G; Hyodeoxycholic acid-24glucuronide, HDCA-24G; Hyodeoxycholic acid-6glucuronide, HDCA-6G; Hyocholic acid; gamma-Muricholate; Isochenodeoxycholic acid; 3beta,7alpha-Dihydroxy-5beta-cholanic acid; Isochenodeoxycholic acid; 3beta,7alpha,12alpha-Trihydroxy-5beta-cholanic acid; Lithocholic acid-24glucuronide, CDCA-24G; Lithocholic acid-3glucuronide, CDCA-3G; Lithocholic acid 3-sulfate; Taurocholic acid 3-sulfate; Taurochenodeoxycholic acid 3-sulfate; Taurodeoxycholic acid 3-sulfate; Taurohyocholic acid; N-(3alpha,6alpha,7alpha-Trihydroxy-5beta-cholan-24-oyl)taurine; Tauroursodeoxycholic acid 3-sulfate; Ursocholic acid; 3alpha,7beta,12alpha-Trihydroxy-5beta-cholan-24-oic acid; 3alpha,7beta,12alpha-Trihydroxy-5beta-cholanic acid; 7beta-Hydroxyisocholic acid; 7-Epicholic acid; Ursodeoxycholic acid 3-sulfate; 12-HT or M-VI, 12-hydroxy tacrolimus; 13,31-O-Didesmethyl-tacrolimus; 13-O-desmethyl tacrolimus, 13-DMT or M-I; 1,4-Dihydroxy-midazolam; 13,15-O-didesmethyl tacrolimus; 15, 31-O-Didesmethyl-tacrolimus; 15-DMT or M-III, 15-O-desmethyl tacrolimus; 1-hydroxy S-ibuprofen; 1-hydroxy S-ibuprofen-glucuronide; 1'-OH-midazolam-glucuronide; 1'-OH-midazolam; 2-hydroxy-atorvastatin-acid / ortho-hydroxy-atorvastatin acid; 2-hydroxy-atorvastatin-acyl-glucuronide; 2-hydroxy-atorvastatin-lactone / ortho-hydroxy-atorvastatin lactone; 2-hydroxy-atorvastatin-lactone-glucuronide; 2-hydroxy-R-ibuprofen; 2-hydroxy-S-ibuprofen; 2-hydroxy S-ibuprofen-glucuronide; 31-DMT or M-II, 31-O-desmethyl tacrolimus; 3'-alpha,5'beta-dihydroxy-pravastatin / 3'-alpha5'beta6'beta-trihydroxy pravastatin; 3',5'-dihydrodiol-simvastatin-lactone form; 3-hydroxy R-ibuprofen; 3-hydroxy S-ibuprofen; 3-hydroxy S-ibuprofen-glucuronide; 3''-hydroxy-lovastatin acid form; 3'-S-hydroxy-pravastatin; 3'-S-hydroxy-pravastatin-tetranor; 3'-hydroxy-simvastatin-acid form; 3-alpha-iso-pravastatin; 3-hydroxy-acetaminophen; 4-beta-OH-gliclazide; 4-hydroxy-atorvastatin-acid / para-hydroxy-atorvastatin acid; 4-hydroxy-atorvastatin-lactone / para-hydroxy-atorvastatin lactone; 4-OH-midazolam-glucuronide; 4-OH-midazolam; 3-keto-5,6,-dihydroxy-pravastatin; 5,6-epoxy-3-alpha-iso-pravastatin; 5-hydroxy-fluvastatin; 5-hydroxy-fluvastatin-glucuronide; 6-alpha-OH-gliclazide; 6-beta-OH-gliclazide; 6-beta-OH-gliclazide-glucuronide; 6'-beta-carboxy-simvastatin-acid form; 6-epipravastatin; 6'-beta-hydroxy-lovastatin lactone form; 6'-beta-hydroxy-methyl-simvastatin-acid form; 6'-beta-hydroxy simvastatin acid; 6'-exomethylene-lovastatin-acid form; 6'-exomethylene-lovastatin lactone form; 6-hydroxy-fluvastatin; 6-hydroxy-fluvastatin-glucuronide; 7-alpha-OH-gliclazide; 7-beta-OH-gliclazide; 7-beta-OH-gliclazide-glucuronide; 7-hydroxy-3-alpha-iso-pravastatin; acetaminophen/paracetamol; Acetaminophen glucuronide; acetaminophen-glutathione-conjugate; allopurinol; AM19 (cyclosporine); AM1A4N (cyclosporine); AM1Ac (cyclosporine).

Boundary reactions, extracellular, leaves the system: AM1A (cyclosporine); AM1AL (cyclosporine); AM1c4N9 (cyclosporine); AM1c9 (cyclosporine); AM1c (cyclosporine); AM1c-glucuronide (cyclosporine); AM1 (cyclosporine); AM4N9 (cyclosporine); AM4N (cyclosporine); AM9 (cyclosporine); atorvastatin-acid; atorvastatin-lactone; R-carboxy ibuprofen; S-carboxy ibuprofen; S-carboxy ibuprofen glucuronide; carboxy-gliclazide; cerivastatin; cerivastatin-M1; cerivastatin-M23; cerivastatin-M24; cyclosporine; cyclosporine-sulphate; cysteine-conjugate-acetaminophen; deoxy-fluvastatin-dinor; N-desisopropyl-fluvastatin; dehydro-gliclazide; desacyl dehydro-pravastatin; 31-O-Desmethyl,19-Hydroxy,37, 39-Epoxy-tacrolimus; fluvastatin; des-isopropyl-dihydro-fluvastatin-tetranor; des-isopropyl-dihydro-fluvastatin-tetranor-glucuronide; glucuronide-conjugate of 3-methoxy-acetaminophen; Gliclazide; glucuronide-thiomethyl-acetaminophen conjugate; ibuprofen-R; ibuprofen-S; ibuprofen acyl glucuronide; 3'-hydroxy-iso-delta-4',5'-hydroxy acid form of lovastatin; Losartan-E3174/ losartan-M6; Losartan; Losartan-N1-glucuronide; Losartan-M1; Losartan-M2; Losartan-M4 (glucuronide derivative); Losartan-M5; Losartan-N2-glucuronide / Losartan-M7; lovastatin lactone form; Midazolam; Midazolam-glucuronide; acetaminophen-mercapturate-conjugate/N-acetyl-cysteine-acetaminophen; Methyl-hydroxy-gliclazide; N-desmethyl-rosuvastatin; Nifedipine; acid metabolite of nifedipine; lactone form of nifedipine; Nitropyridine metabolite of nifedipine; hydroxy metabolite of nifedipine; oxypurinol; oxypurinol-1-riboside; oxypurinol-7-riboside; des-isoproylpropionic-acid-fluvastatin; pitavastatin; pitavastatin-lactone; pitavastatin-M3; pravastatin; pravastatin glucuronide; rosuvastatin; rosuvastatin-5S-lactone; sulphate-conjugate-3-methoxy-acetaminophen; simvastatin lactone form; simvastatin dihydroxy acid form; sulphate-conjugate of thiomethyl-acetaminophen; sulphate-conjugate-acetaminophen; Tacrolimus; taurine conjugate of S-ibuprofen; threo-isomer of fluvastain; trans-lactone-fluvastatin; Torasemide; Torasemide-M1; Torasemide-M3; Torasemide-M5; triol metabolite of pravastatin; thiomethyl-sulphoxide-acetaminophen-glucuronide; thiomethyl-sulphoxide-acetaminophen-sulphate; 1-alpha,25-dihydroxyvitamin D2; 2-arachidonoylglycerol; TAG-chylomicron pool; 1,2-diacylglycerol-chylomicron pool; fatty acid-chylomicron pool; 1-acylglycerol-chylomicron pool; 1,2-diacylglycerol-VLDL pool; fatty acid-VLDL pool; 1-acylglycerol-VLDL pool; fatty acid-uptake pool; (10Z)-heptadecenoic acid; (11Z,14Z)-eicosadienoic acid; (11Z,14Z,17Z)-eicosatrienoic acid; (13Z)-eicosenoic acid; (13Z)-octadecenoic acid; (13Z,16Z)-docosadienoic acid; (7Z)-octadecenoic acid; (7Z)-tetradecenoic acid; 10,13,16,19-docosatetraenoic acid; 10,13,16-docosatriynoic acid; 12,15,18,21-tetracosatetraenoic acid; 13,16,19-docosatrienoic acid; 7-palmitoleic acid; 8,11-eicosadienoic acid; 9-eicosenoic acid; 9-heptadecylenic acid; cis-cetoleic acid; henicosanoic acid; mead acid; nonadecylic acid; physeteric acid; tricosanoic acid; tridecylic acid; ximenic acid; activation-ppara; bile-PC pool; carbonate; maltoheptaose; maltohexaose; maltopentaose; maltotetraose; retinyl palmitate; Li+; guanidine; metformin; quinidine; Mg2+; Cu2+; cimetidine; fatty acid-LD-TG1 pool; fatty acid-LD-TG2 pool; fatty acid-LD-TG3 pool; fatty acid-LD-PE pool; fatty acid-LD-PC pool; fatty acid-LD-PI pool; fatty acid-LD-PS pool; fatty acid-LD-SM pool.

Boundary reactions, lysosome, leaves the system: cholesterol-ester pool.

Boundary reactions, nucleus, closed by default: 13-cis-oxo-retinoate; 13-cis-retinoate; dATP; dCTP; dGTP; dTTP; 4-hydroxyretinoic acid; 4-oxo-13-cis-retinoate; calcitriol; 4-aminobutyrate; ITP; sphinganine-1-phosphate; sphingosine-1-phosphate; Ganglioside Gm1; Gda1 Hs; phosphatidylinositol-3,5-bisphosphate; retinoate; 15(S)-HPETE; 5-methyl-THF; THF; biotin.

Boundary reactions, lysosome, closed by default: L-asparagine; Protein-Linked Serine Or Threonine Residue (O-Glycosylation Site); L-serine; GD3; 4-aminobutyrate.

Boundary reactions, cytosol, closed by default: alpha-tocotrienol; Beta-Tocopherol; 3-deoxy-D-glycero-D-galacto-2-nonulosonic acid; Melanin; spermine; gamma-tocopherol; citrulline; taurine; 5(S)-HPETE; cystine; anthranilate; folate; nicotinamide; pantothenate; ascorbate; K+; PE-LD pool; ADP-ribose-2-phosphate; AKG; Band Membrane Protein (Methylated, Universal, Erythrocyte -> 2.1,3,4.1); formate; 1D-myo-inositol-1,3,4,5-tetrakisphosphate; 1D-myo-inositol-1,3,4-trisphosphate; D-myo-inositol-1,4,5-trisphosphate; 1D-myo-inositol-1,4-bisphosphate; PC-LD pool; Band Membrane Protein (Universal, Erythrocyte --> 2.1,3,4.1); Menaquinone-10; Menaquinone-11; Menaquinone-7; Menaquinone-8; Menaquinone-9; D-Galactosamine; N-acetylmethionine; fatty acid-retinol pool; 25-hydroxyvitamin D2; Fatty Acid 9-Cis-Retinol; Chenodeoxycholate; lithocholate; taurolithocholate; glycolithocholate; ursodeoxycholate; tauroursodeoxycholate; glycoursodeoxycholate; sulfoglycolithocholate; sulfotaurolithocholate; sulfochenodeoxycholate; Tyr-194 Of Apo-Glycogenin Protein (Primer For Glycogen Synthesis); alpha-tocopherol; biotin; (4Z,7Z,10Z,13Z,16Z,19Z)-docosahexaenoyl-CoA; choline; cholate; CoA; DHA; glycochenodeoxycholate; 13-Docosenoyl Coenzyme A; FAD; Fe3+; glycocholate; Beta Glucan-Glycocholate Complex; glycogenin G4G7; palmitate; linoleate; linoleoyl-CoA; linolenoyl-CoA; gamma-linolenoyl-CoA; NAD+; NADP+; oleoyl-CoA; phylloquinone; palmitoyl-CoA; pyridoxamine; pyridoxal; pyridoxine; Fatty Acid Retinol; retinol; stearoyl-CoA; TAG-VLDL pool; taurocholate; taurochenodeoxycholate; taurodeoxycholate; THF; thiamin-PP; thiamin-PPP; EPA; (5Z,8Z,11Z,14Z,17Z)-eicosapentaenoyl-CoA; vitamin D3; 3alpha,7alpha-dihydroxy-5beta-cholestanate; 3alpha,7alpha,12alpha-trihydroxy-5beta-cholestanate; 5beta-cholestane-3alpha,7alpha,26-triol; 7alpha-hydroxycholest-4-en-3-one; 7alpha,12alpha-dihydroxycholest-4-en-3-one; 7-Ketolithocholate; 3alpha,12alpha-dihydroxy-5beta-cholanate; 5beta-cholestane-3alpha,7alpha,12alpha,24s,25-pentol; Myelin Sheath; Neuromelanin; 3,4-dihydroxyphenylacetaldehyde; nitrite; tachysterol 3; 6-Hydroxydopamine-Quinone; Phytosphingosine-1-Phosphate; creatine-phosphate; Na+; 2-Hydroxyhexadecanal; 12-Dehydrocholic acid; 12-Oxodeoxycholic acid; 12oxo-3alpha,7alpha-Dihydroxy-5beta-cholan-24-oic acid; 3-Dehydrochenodeoxychollyc acid; 7oxo-3alpha-hydroxy-5beta-cholan-24-oic acid; 3-Dehydrocholic acid; 3oxo-7alpha,12alpha-Dihydroxy-5beta-cholan-24-oic acid; 3-dehydro-Deoxycholate; 3-dehydro-Lithocholate; 7-Dehydrochenodeoxycholic acid; 7oxo-3alpha-hydroxy-5beta-cholan-24-oic acid; 7-Dehydrocholic acid; 7-Oxodeoxycholic acid; 7oxo-3alpha,12alpha-Dihydroxy-5beta-cholan-24-oic acid; Cholic acid-24glucuronide, CA-24G; Cholic acid 3-sulfate; Chenodeoxycholic acid-24glucuronide, CDCA-24G; Chenodeoxycholic acid-3glucuronide, CDCA-3G; Coprostanol; Deoxycholic acid-24glucuronide, CDA-24G; Deoxycholic acid-3glucuronide, CDA-3G; Deoxycholic acid 3-sulfate; Glycocholic acid 3-sulfate; Glycochenodeoxycholic acid 3-sulfate; Glycodeoxycholic acid 3-sulfate; Glycoursodeoxycholic acid 3-sulfate; Hyocholic acid-24glucuronide, HCA-24G; Hyocholic acid-6glucuronide, HCA-6G; Hyodeoxycholic acid-24glucuronide, HDCA-24G; Hyodeoxycholic acid-6glucuronide, HDCA-6G; Hyocholic acid; gamma-Muricholate; Isochenodeoxycholic acid; 3beta,7alpha-Dihydroxy-5beta-cholanic acid; Isochenodeoxycholic acid; 3beta,7alpha,12alpha-Trihydroxy-5beta-cholanic acid; Lithocholic acid-24glucuronide, CDCA-24G; Lithocholic acid-3glucuronide, CDCA-3G; Lithocholic acid 3-sulfate; Taurocholic acid 3-sulfate; Taurochenodeoxycholic acid 3-sulfate; Taurodeoxycholic acid 3-sulfate; Taurohyocholic acid; N-(3alpha,6alpha,7alpha-Trihydroxy-5beta-cholan-24-oyl)taurine; Tauroursodeoxycholic acid 3-sulfate; Ursocholic acid; 3alpha,7beta,12alpha-Trihydroxy-5beta-cholan-24-oic acid; 3alpha,7beta,12alpha-Trihydroxy-5beta-cholanic acid; 7beta-Hydroxyisocholic acid; 7-Epicholic acid; Ursodeoxycholic acid 3-sulfate; histidine; isoleucine; leucine; lysine; methionine; phenylalanine; threonine; tryptophan.

Boundary reactions, cytosol, closed by default: valine; alanine; arginine; asparagine; aspartate; cysteine; glutamine; glutamate; proline; serine; tyrosine; glycine; 5-S-glutathionyl-L-dopa; 5-S-cysteinyldopa; 4-S-Glutathionyl-5,6-Dihydroxyindoline; 5,6-indolequinone-2-carboxylate; Indole-5,6-Quinone; 5-S-Cysteinyldopamine; 5-S-glutathionyl-dopamine; dopaminochrome; 4-aminobutyrate; dopamine; serotonin; adrenaline; acetylcholine; histamine; 4-hydroxy-2-quinolinecarboxylic acid; noradrenaline; tyramine; kynurenine; DNA-5-methylcytosine.

Boundary reactions, Golgi apparatus, closed by default: core 5; core 7; core 8; disialyl-T antigen; glcnac-alpha-1,4-core 2; n5m2masn; sialyl-Tn antigen; T-antigen; GD3; K+; Na+.

Boundary reactions, mitochondria, closed by default: dATP; dCTP; dGTP; dTTP; trans-4-hydroxy-L-proline; GD3; thiamin; cob(II)alamin; cob(I)alamin; 1-alpha,24R,25-trihydroxyvitamin D2; biotin.

Boundary reactions, endoplasmic reticulum, closed by default: dem2emgacpail; dgpi; ethanolamine-phosphate; gpi; m3gacpail; mem2emgacpail; glycophosphatidylinositol-(GPI)-anchored-protein-precursor; 5(S)-HPETE; PE-LD pool; palmitoyl-CoA; Na+; 15(S)-HPETE; L-serine.

Boundary reactions, extracellular, closed by default: Chylomicron Lipoprotein.

Boundary reactions, peroxisome, closed by default: Na+; 15(S)-HPETE.

Boundary reactions, extracellular, enters the system: benzo[a]pyrene; naphthalene; aflatoxin B1; trichloroethene; bromobenzene; 7,12-dimethylbenz[a]anthracene; 4-(n-nitrosomethylamino)-1-(3-pyridyl)-1-butanone; 1-nitronaphthalene; 1,1-dichloroethylene; 1,2-dibromoethane; TAG-extraction; chylomicron; SMCFA-blood-pool; propanoate; butyrate; valeric acid; hexanoic acid; heptylic acid; octanoic acid; nonanoic acid; decanoic acid; undecylic acid; NEFA blood pool in; glucose; linoleate; linolenate; phytanic acid; histidine; isoleucine; leucine; lysine; methionine; phenylalanine; threonine; tryptophan; valine; H2O; O2; VLDL; HDL; LDL; chylomicron remnant; VLDL remnant; HDL remnant; LDL remnant; NEFA blood pool out; CO2; alanine; asparagine; glutamine; tyrosine; cysteine; arginine; glycine; proline; serine; aspartate; glutamate; Pi; NH3; sulfate; urate; Fe2+; Na+; HCO3-; H+; zinc; K+; Ca2+; choline; ethanolamine; glycerol; acetate; ornithine; sulfite; phospholipids extracellular pool; methylimidazoleacetic acid; 4-aminobutyrate; dopamine; noradrenaline; 5-hydroxy-L-tryptophan; adrenaline; Fe3+; D-aspartate; D-alanine; ethanol; 5-formyl-THF; PNP; lactose; H2S; 1-methylnicotinamide; thiamin-P; thiamin-PPP; heme; dihydroneopterin; biotin; biocytin; heparan sulfate proteoglycan; keratan sulfate I; keratan sulfate I, degradation product 1; keratan sulfate II (core 2-linked); keratan sulfate II (core 4-linked); chondroitin sulfate A (GalNAc4S-GlcA) proteoglycan; chondroitin sulfate B - dermatan sulfate (IdoA2S-GalNAc4S) proteoglycan; chondroitin sulfate C (GalNAc6S-GlcA) proteoglycan; chondroitin sulfate D (GlcNAc6S-GlcA2S) proteoglycan; chondroitin sulfate E (GalNAc4,6diS-GlcA) proteoglycan; hyaluronate; hyaluronan biosynthesis, precursor 1; de-Fuc form of PA6; PA6; n2m2nmasn; sialyl-Tn antigen; disialyl-T antigen; estradiol-17beta 3-glucuronide; LPL; sarcosine; acetoacetate; pyruvate; (R)-3-hydroxybutanoate; L-lactate; D-lactate; mannose; xylitol; fructose; galactose; ADP-ribose; nicotinate; riboflavin; pyridoxine; pantothenate; folate; retinol; iodide; nitrite; chloride; alpha-tocopherol; alpha-tocotrienol; gamma-tocopherol; gamma-tocotrienol; ITP; dITP; hemoglobin; ascorbate; thiamin; hydrogen-cyanide; homoserine; lepidimoide; leukotriene F4; malonate.

Boundary reactions, extracellular, enters the system: oxalate; chitin-component; lipoic acid; glucosamine; selenate; 2-acetyl-1-alkyl-sn-glycero-3-phosphocholine; 1-organyl-2-lyso-sn-glycero-3-phosphocholine; citrulline; apoC-lys; D-xylose; glycophosphatidylinositol-(GPI)-anchored-protein-precursor; 10-formyl-THF; 10-formyl-THF-glu(5); 10-formyl-THF-glu(6); 10-formyl-THF-glu(7); fatty acid-retinol pool; 13-cis-retinoyl-glucuronide; 24R,25-dihyoxyvitamin D2; (24R)-24,25-dihydroxycalciol; 4-nitrocatechol; 25-hydroxyvitamin D2; calcidiol; 2-hydroxybutyrate; 2-methylcitrate; 3,4-dihydroxyphenylethyleneglycol; L-dopa; cGMP; L-3-amino-isobutanoate; D-3-amino-isobutanoate; 4-hydroxy-debrisoquine; 4-hydroxyphenylacetate; isocaproic-aldehyde; 4-hydroxy-tolbutamide; 4-nitrophenyl-sulfate; 4-pyridoxate; 5-alpha-dihydrotestosterone; 5alpha-dihydrotestosterone-glucuronide; 5alpha-dihydrotestosterone-sulfate; pentaglutamyl-folate(DHF); 5-hydroxy-omeprazole; 5-methyl-THF; pentaglutamyl-folate(THF); hexaglutamyl-folate(DHF); 6beta-hydroxytestosterone; hexaglutamyl-folate(THF); heptaglutamyl-folate(DHF); heptaglutamyl-folate(THF); L-arabitol; acetaldehyde; acetone; type III A glycolipid; type IIIAb; N-acetylglucosamine; acetylcholine; sialyl(1,3)-sialyl(2,6)-galactosylgloboside; sialyl(2,3)-sialyl(2,6)-galactosylgloboside; 3,8-LD1; disialylgalactosylgloboside; VI3NeuAc-nLc6Cer; adenine; adenosine; ADP; ADP-ribose-2-phosphate; etiocholan-3alpha-ol-17-one 3-glucuronide; 1-alkyl-2-lysoglycerol-3-phosphocholine; AKG; beta-alanine; aldosterone; AMP; androsterone; androsterone-glucuronide; antipyrine; alpha-pinene-oxide; (+)-alpha-pinene; 20alpha-hydroxy-4-pregnen-3-one; aquacob(III)alamin; L-arabinose; bilirubin-bisglucuronoside; bilirubin-monoglucuronoside; bilirubin; cAMP; beta-carotene; (-)-trans-carveol; calcitroic acid; cys-gly; cholate; glycocholate; taurocholate; glycochenodeoxycholate; taurochenodeoxycholate; cholesterol; citrate; CMP; CO; coumarin; creatine; cytosine; L-carnitine; cortisol; corticosterone; cytidine; deoxycytidine; deoxyadenosine; 5-deoxyadenosine; debrisoquin; deoxyguanosine; dehydroascorbic acid; dehydroepiandrosterone sulfate; dihydrofolate; digalactosylceramidesulfate; deoxyinosine; edaravone; 2,6-dimethylheptanoyl-carnitine; dopamine-3-O-sulfate; deoxyribose; deoxyuridine; aflatoxin B1-exo-8,9-epoxide; ebastine; hydroxylated-ebastine; estradiol-17beta; 16-glucuronide-estriol; estrone-glucuronide; estrone 3-sulfate; formate; III3Fuc-nLc6Cer; glycolipid; fucacgalfucgalacglcgalgluside heparan sulfate; IV3NeuAc,III3Fuc-nLc4Cer; IV3Neu5Ac,III4Fuc-Lc4Cer; fucfuc132galacglcgal14acglcgalgluside heparan sulfate; fucfucfucgalacglc13galacglcgal14acglcgalgluside heparan sulfate; fucfucfucgalacglcgal14acglcgalgluside heparan sulfate; lacto-N-fucopentaosyl-III-ceramide; fucgalfucgalacglcgalgluside heparan sulfate; fucosyl-galactosylgloboside; 6-deoxy-L-galactose; gal-glcnac-gal-globoside; galfuc12gal14acglcgalgluside heparan sulfate; galfucgalacglcgal14acglcgalgluside heparan sulfate; galgalfucfucgalacglcgalacglcgal14acglcgalgluside heparan sulfate; galgalgalthcrm heparan sulfate; globoside; GD1beta; (5-L-glutamyl)-L-amino acid; GD1c; GDP; betaine; glycerate; GMP; GP1c.

Boundary reactions, extracellular, enters the system: GP1calpha; GQ1b; GQ1balpha; guanosine; GT1a; GSSG; GSH; GTP; guanine; H2O2; 4-hydroxy-17beta-estradiol; umbelliferone; 6-hydroxypaclitaxel; hypoxanthine; IDP; IMP; inositol; inosine; cystine; leukotriene A4; leukotriene B4; leukotriene C4; LTD4; leukotriene E4; limonene; maltose; maltotriose; methanol; L-metanephrine; 3-mercaptolactate-cysteine-disulfide; methylglyoxal; NAD+; NADP+; nicotinamide; nifedipine; hydroxy-nifedipine; NO; norepinephrine sulfate; O2-; 9-O-acetylated-GD3; 9-O-acetylated-GT3; hydroxide; omeprazole; (1R,2S)-naphthalene 1,2-oxide; L-lysine; perillyl alcohol; phenylacetylglutamine; phylloquinone; progesterone; D-proline; prostaglandin D2; prostaglandin E1; prostaglandin E2; prostaglandin F2alpha; pyridoxamine; pyridoxal; ribitol; retinoate; retinoyl-glucuronide; ribose; D-serine; (S)-3-sulfolactate; sphingosylphosphorylcholine; sphinganine-1-phosphate; sphingosine-1-phosphate; serotonin; starch structure 1; starch structure 2; succinate; sucrose; D-tagatose; taurine; paclitaxel; thiocyanate; THF; thymine; thymidine; thyroxine; tolbutamide; trehalose; triiodothyronine; 3,5,3-triiodothyronine-4-sulfate; testosterone; testosterone glucuronide; testosterone sulfate; thiosulfate; thromboxane A2; tyramine-O-sulfate; UDP; UMP; uracil; urea; uridine; UTP; vitamin D2; vitamin D3; 12-hydroxydodecanoic acid; 14-hydroxytetradecanoic acid; 16-hydroxyhexadecanoic acid; 19-hydroxytestosterone; galactosylglycerol; maltodecaose; phenylacetylglycine; XTP; itaconate; estriol; etiocholanolone; D-ornithine; D-arginine; ADP-glucose; ADP-mannose; D-ribulose; creatinine; glucose-1,6-bisphosphate; hyodeoxycholate; glycodeoxycholate; L-iduronic acid; 4-nitrophenyl-phosphate; 5-L-gamma-glutamyl; agmatine; D-glucitol; G00022; G00032; G00086; N-acetyl-D-mannosamine; orotate; pyridoxal-phosphate; spermine dialdehyde; xanthurenate; homovanillate; G00040; G00079; G00082; G00083; V3(NeuAc)2-Gb5Cer; n5m2masn; coproporphyrin I; coproporphyrin III; gpi; dgpi; dem2emgacpail; glcnac-alpha-1,4-core 2; 3-deoxy-D-glycero-D-galacto-2-nonulosonic acid; eumelanin; core 5; core 7; core 8; mem2emgacpail; 4-hydroxyretinoic acid; m3gacpail.

Boundary reactions, extracellular, enters the system: spermine; dolichol; glycogen; albumin; 1 Acyl Phosphoglycerol; Fatty Acid 9-Cis-Retinol; adrenic acid; eicosanoate; arachidonate; ATP; Beta-Tocopherol; DPA; ceramide-1P pool; DHA; 1,2-diacylglycerol-LD-TAG pool; (4Z,7Z,10Z,13Z,16Z)-DPA; dihomo-gamma-linolenate; omega-3-arachidonic acid; elaidate; Ley Glycolipid; Leb Glycolipid; (S)-Glycerate; glycogenin G4G7; Glycogen, Structure 4 (Glycogenin-1,6-{2[1,4-Glc], [1,4-Glc]}); Glycogen, Structure 5 (Glycogenin-2[1,4-Glc]); palmitate; palmitolate; cerotic acid; histamine; margaric acid; lignocerate; (6Z,9Z)-octadecadienoic acid; gamma-linolenate; 2-lysolecithin pool; 1-acylglycerol-3P-LD-TG1 pool; nervonic acid; stearate; oleate; PC-LD pool; PE-LD pool; PG-CL pool; Phytanate; PS-LD pool; pentadecylic acid; Fatty Acid Retinol; 9-cis-retinol; 11-cis-retinol; R Total; R Total 2 Position; R Total 3 Position; stearidonic acid; TAG-VLDL pool; (6Z,9Z,12Z,15Z,18Z,21Z)-THA; (9Z,12Z,15Z,18Z,21Z)-TPA; (6Z,9Z,12Z,15Z,18Z)-TPA; (9Z,12Z,15Z,18Z)-TTA; EPA; myristic acid; Tyr-194 Of Apo-Glycogenin Protein (Primer For Glycogen Synthesis); cis-vaccenic acid; Cholesterol Ester; cholesterol-ester pool; cholest-5-ene-3beta,7alpha,24(S)-triol; cholest-5-ene-3beta,7alpha,25-triol; cholest-5-ene-3beta,7alpha,27-triol; 4-aminobutanal; 6-[(1S,2R)-1,2-dihydroxy-3-triphosphooxypropyl]-7,8-dihydropterin; CTP; dGMP; dGTP; glycerone; DHAP; dTMP; dTTP; FAD; formaldehyde; glucose-1-phosphate; isomaltose; 3-keto-beta-D-galactose; lactose-6-phosphate; 3-ketolactose; gamma-glutamyl-beta-cyanoalanine; uroporphyrinogen I; coproporphyrinogen I; gamma-glutamyl-3-aminopropiononitrile; GM2; GM1; PRPP; UDP-glucose; prostaglandin H2; prostaglandin I2; CDP; dTDP; L-3-cyanoalanine; antichymotrypsin; antitrypsin; apoA1; fibrinogen; haptoglobin; plasminogen; prothrombin; m00186s; chitobiose; Chenodeoxycholate; taurolithocholate; glycolithocholate; tauroursodeoxycholate; glycoursodeoxycholate; sulfochenodeoxycholate; Gm4-Pool; glutathionyl-leukotriene C4; S-glutathionyl-2-4-dinitrobenzene; S-glutathionyl-ethacrynic acid; lithocholate; ursodeoxycholate; sulfoglycolithocholate; sulfotaurolithocholate; reverse triiodthyronine; thromboxane B2; prostaglandin A1; prostaglandin A2; prostaglandin B1; prostaglandin B2; prostaglandin C1; prostaglandin C2; prostaglandin D1; prostaglandin D3; prostaglandin E3; prostaglandin F1alpha; prostaglandin F2beta; prostaglandin G2; malonyl-CoA; eicosanoyl-CoA; CoA; 3-oxodocosanoyl-CoA; spermine monoaldehyde; spermidine monoaldehyde 2; spermidine dialdehyde; hypothiocyanite; spermidine monoaldehyde 1; Maltopentaose; beta-casomorphin; beta-casomorphin (1-6); neocasomorphin; neocasomorphin (1-5); apelin-13; apelin-(1-12); Maltoheptaose; maltononaose; Cyanosulfurous Acid Anion.